1262832.0 (lanl/friendlyNets): Pentose and glucuronate interconversions
Organism: Clostridium sp. CAG:7
17 reactions and 19 genes.
The model file names no subsystems; reactions are grouped by the subsystem or pathway that their identifiers have in BiGG, VMH, KEGG or MetaCyc, so a group may be only a fragment of its pathway.

reaction | equation | compartment | EC | gene rule | PMID
rxn00211_c0: UDP-glucose:NAD+ 6-oxidoreductase | 2 NAD + UDP-glucose + H2O <-> 2 NADH + UDPglucuronate + 3 H+ | cytosol | 1.1.1.22 | CCY44735.1 | -
rxn01199_c0: ATP:D-xylulose 5-phosphotransferase | D-Lyxulose + ATP -> D-Xylulose5-phosphate + ADP + H+ | cytosol | 2.7.1.17 | CCY43850.1 | -
rxn04082_c0: L-ribulose-5-phosphate 4-epimerase | L-ribulose-5-phosphate <-> D-Xylulose5-phosphate | cytosol | 5.1.3.4 | CCY42671.1 or CCY43961.1 | -
rxn01114_c0: ATP:D-ribulose 5-phosphotransferase | D-Ribulose + ATP -> ADP + H+ + D-Ribulose5-phosphate | cytosol | 2.7.1.16, 2.7.1.47 | CCY43960.1 | -
rxn03043_c0: 5-Dehydro-4-deoxy-D-glucuronate ketol-isomerase | 5-Dehydro-4-deoxy-D-glucuronate <-> 2,5-Diketo-3-deoxy-D-gluconate | cytosol | 5.3.1.17 | CCY42652.1 | -
rxn01124_c0: 2-Dehydro-3-deoxy-D-gluconate:NAD+ 5-oxidoreductase | NAD + 2-keto-3-deoxygluconate <-> NADH + H+ + 2,5-Diketo-3-deoxy-D-gluconate | cytosol | 1.1.1.125, 1.1.1.127 | CCY39646.1 or CCY42651.1 | -
rxn01292_c0: L-Arabinose aldose-ketose-isomerase | L-Arabinose <-> L-Ribulose | cytosol | 5.3.1.4 | CCY43959.1 | -
rxn01763_c0: ATP:L-ribulose 5-phosphotransferase | ATP + L-Ribulose -> ADP + H+ + L-ribulose-5-phosphate | cytosol | 2.7.1.16 | CCY43960.1 | -
rxn01912_c0: 3-Dehydro-L-gulonate:NADP+ 2-oxidoreductase | 3-Dehydro-L-gulonate + NADP <-> 2,3-Dioxo-L-gulonate + NADPH + H+ | cytosol | 1.1.1.130 | CCY41273.1 | -
rxn01911_c0: 3-Dehydro-L-gulonate:NAD+ 2-oxidoreductase | NAD + 3-Dehydro-L-gulonate <-> NADH + H+ + 2,3-Dioxo-L-gulonate | cytosol | 1.1.1.130 | CCY41273.1 | -
rxn01457_c0: D-Galacturonate aldose-ketose-isomerase | D-Galacturonate <-> D-Tagaturonate | cytosol | 5.3.1.12 | CCY40675.1 | -
rxn01857_c0: D-Altronate:NAD+ 3-oxidoreductase | D-Altronate + NAD <-> NADH + H+ + D-Tagaturonate | cytosol | 1.1.1.58 | CCY44262.1 | -
rxn15293_c0: D-Galacturonate aldose-ketose-isomerase | galacturonate <-> D-Tagaturonate | cytosol | 5.3.1.12 | CCY40675.1 | -
rxn01122_c0: D-altronate hydro-lyase (2-dehydro-3-deoxy-D-gluconate-forming) | D-Altronate -> H2O + 2-keto-3-deoxygluconate | cytosol | 4.2.1.7 | CCY41157.1 or CCY40678.1 or CCY42206.1 | -
rxn01775_c0: D-Mannonate:NAD+ 5-oxidoreductase | D-Mannonate + NAD <-> D-Fructuronate + NADH + H+ | cytosol | 1.1.1.57 | CCY41347.1 or CCY42802.1 | -
rxn01080_c0: D-glucuronate aldose-ketose-isomerase | Glucuronate <-> D-Fructuronate | cytosol | 5.3.1.12 | CCY40675.1 | -
rxn03885_c0: D-mannonate hydro-lyase | D-Mannonate -> H2O + 2-keto-3-deoxygluconate | cytosol | 4.2.1.8 | CCY39547.1 or CCY42654.1 | -

Genes: CCY44735.1, CCY43850.1, CCY42671.1, CCY43961.1, CCY43960.1, CCY42652.1, CCY43959.1, CCY41273.1, CCY39646.1, CCY42651.1, CCY40675.1, CCY44262.1, CCY41157.1, CCY40678.1, CCY42206.1, CCY41347.1, CCY42802.1, CCY39547.1, CCY42654.1